One subsystem of AGORA2 Acinetobacter johnsonii CIP 64 6, a genome-scale metabolic model of Acinetobacter johnsonii CIP 64 6, version 2.01: 3 reactions and 3 genes.

reaction | equation | compartment | EC | gene rule | PMID
3-Hydroxy-OPC4-CoA :NAD+ Oxidoreductase | 3-Hydroxy-OPC4-CoA + Nicotinamide adenine dinucleotide <-> 3-Oxo-OPC4-CoA + proton + Nicotinamide adenine dinucleotide - reduced | cytosol | - | F986_RS14910 or F986_RS05090 or F986_RS11190 | -
3-Hydroxy-OPC6-CoA:NAD+ Oxidoreductase | 3-Hydroxy-OPC6-CoA + Nicotinamide adenine dinucleotide <-> 3-Oxo-OPC6-CoA + proton + Nicotinamide adenine dinucleotide - reduced | cytosol | - | F986_RS11190 or F986_RS05090 or F986_RS14910 | -
3-Hydroxy-OPC8-CoA:NAD+ Oxidoreductase | 3-Hydroxy-OPC8-CoA + Nicotinamide adenine dinucleotide <-> 3-Oxo-OPC8-CoA + proton + Nicotinamide adenine dinucleotide - reduced | cytosol | - | F986_RS05090 or F986_RS14910 or F986_RS11190 | -

Genes: F986_RS14910, F986_RS05090, F986_RS11190

Subsystem: Fatty acid biosynthesis